EMBL GEMs Paenibacillus tuaregi Marseille P2472: Nucleotide Metabolism
Organism: Paenibacillus tuaregi Marseille P2472
4 reactions and 4 genes.
The model file names no subsystems; reactions are grouped by the subsystem or pathway that their identifiers have in BiGG, VMH, KEGG or MetaCyc, so a group may be only a fragment of its pathway.

1. Adenylate kinase (Inorganic triphosphate), EC 2.7.4.3
   AMP + Inorganic triphosphate <=> ADP + Diphosphate  (cytosol)
   Genes: WP_068620383.1

2. CMP deaminase, EC 3.5.4.12
   CMP + H+ + H2O => Ammonium + UMP  (cytosol)
   Genes: WP_068616171.1

3. CTP synthase  NH3, EC 6.3.4.2
   ATP + Ammonium + UTP => ADP + CTP + 2 H+ + Phosphate  (cytosol)
   Genes: WP_068612843.1

4. 5-Methylcytosine aminohydrolase, EC 3.5.4.1
   H+ + H2O + 5-Methylcytosine <=> Ammonium + Thymine  (cytosol)
   Genes: WP_068612652.1